One subsystem of 909952.3 (emmamglass/PATHGENN), a genome-scale metabolic model of Cutibacterium acnes 266: 40 reactions.
The model file names no subsystems; reactions are grouped by the subsystem or pathway that their identifiers have in BiGG, VMH, KEGG or MetaCyc, so a group may be only a fragment of its pathway.

1. Nonpolar-Amino-Acid-Transporting Atpase, EC 3.6.3.22
   H2O [extracellular] + L-Tryptophan [extracellular] + ATP [cytosol] → ADP [cytosol] + Phosphate [cytosol] + L-Tryptophan [cytosol] + H+ [cytosol]

2. Riboflavin permease
   Riboflavin [extracellular] ⇌ Riboflavin [cytosol]

3. Cotransport of L-histidine and H+
   2 H+ [extracellular] + 2 L-Histidine [extracellular] ⇌ 2 H+ [cytosol] + 2 L-Histidine [cytosol]

4. Cotransport of L-methionine and H+
   2 L-Methionine [extracellular] + 2 H+ [extracellular] ⇌ 2 L-Methionine [cytosol] + 2 H+ [cytosol]

5. Chloride/Proton Antiport
   2 Cl- [extracellular] + H+ [extracellular] ⇌ H+ [cytosol] + 2 Cl- [cytosol]

6. Folate Transport (Plasma Membrane)
   Folate [extracellular] ⇌ Folate [cytosol]

7. D-Glucose 1-phosphate transport via proton symport
   Glucose-1-phosphate [extracellular] + H+ [extracellular] ⇌ H+ [cytosol] + Glucose-1-phosphate [cytosol]

8. Glucose-1-phosphate transport via phosphate antiport
   Glucose-1-phosphate [extracellular] + 2 Phosphate [extracellular] ⇌ 2 Phosphate [cytosol] + Glucose-1-phosphate [cytosol]

9. adenosine transport via diffusion (extracellular to periplasm)
   Adenosine [extracellular] ⇌ Adenosine [cytosol]

10. TRANS-RXN0-240.cp
   BIOT [extracellular] ⇌ BIOT [cytosol]

11. calcium (Ca+2) transport via diffusion (extracellular to periplasm)
   Ca2+ [extracellular] ⇌ Ca2+ [cytosol]

12. Nicotinamide Transport
   Nicotinamide [extracellular] ⇌ Nicotinamide [cytosol]

13. Cotransport of L-leucine and H+
   2 H+ [extracellular] + 2 L-Leucine [extracellular] ⇌ 2 H+ [cytosol] + 2 L-Leucine [cytosol]

14. Trithionate Reductase
   Trithionate [extracellular] + Ubiquinol-8 [extracellular] ⇌ Sulfite [cytosol] + H2S2O3 [cytosol] + Ubiquinone-8 [cytosol]

15. Tetrathionate Reductase
   Tetrathionate [extracellular] + Ubiquinol-8 [extracellular] ⇌ 2 H2S2O3 [cytosol] + Ubiquinone-8 [cytosol]

16. Mg2+-Importing Atpase, EC 3.6.3.2, 7.2.2.m
   Mg [extracellular] + H2O [extracellular] + ATP [cytosol] → ADP [cytosol] + Phosphate [cytosol] + H+ [cytosol] + Mg [cytosol]

17. Phosphate-Transporting Atpase, EC 3.6.3.27, 3.A.1.7.-, 7.3.2.1
   H2O [extracellular] + Phosphate [extracellular] + ATP [cytosol] → ADP [cytosol] + 2 Phosphate [cytosol] + H+ [cytosol]

18. L-proline transport via diffusion (extracellular to periplasm)
   L-Proline [extracellular] ⇌ L-Proline [cytosol]

19. sulfate transport via sodium symport
   Sulfate [extracellular] + 2 Na+ [extracellular] ⇌ 2 Na+ [cytosol] + Sulfate [cytosol]

20. nitrite Reductase (Ubiquinole-8, periplasm)
   H+ [extracellular] + Nitrite [extracellular] + 3 Ubiquinol-8 [extracellular] → 2 H2O [cytosol] + NH3 [cytosol] + 3 Ubiquinone-8 [cytosol]

21. Light_rxn_1
   2 NADPH [cytosol] + O2 [cytosol] + 14 H+ [cytosol] → 2 H2O [extracellular] + 2 NADP [cytosol] + 12 H+ [extracellular]

22. ATP phosphohydrolase (polar-amino-acid-importing), EC 3.6.3.21
   H2O [extracellular] + ATP [cytosol] + L-Tyrosine [extracellular] → ADP [cytosol] + Phosphate [cytosol] + H+ [cytosol] + L-Tyrosine [cytosol]

23. Nonpolar-Amino-Acid-Transporting Atpase, EC 3.6.3.22
   L-Valine [extracellular] + H2O [extracellular] + ATP [cytosol] → ADP [cytosol] + Phosphate [cytosol] + H+ [cytosol] + L-Valine [cytosol]

24. deoxycytidine transport via diffusion (extracellular to periplasm)
   Deoxycytidine [extracellular] ⇌ Deoxycytidine [cytosol]

25. manganese transport in via permease (no H+)
   Mn2+ [extracellular] ⇌ Mn2+ [cytosol]

26. Cotransport of L-phenylalanine and H+
   2 L-Phenylalanine [extracellular] + 2 H+ [extracellular] ⇌ 2 L-Phenylalanine [cytosol] + 2 H+ [cytosol]

27. Thiamine transport via diffusion (extracellular to periplasm)
   Thiamin [extracellular] ⇌ Thiamin [cytosol]

28. Rxnbwi-115367.Ce
   Co2+ [extracellular] + H2O [extracellular] + ATP [cytosol] ⇌ ADP [cytosol] + Phosphate [cytosol] + H+ [cytosol] + Co2+ [cytosol]

29. Vitamin B6 Transport (Plasma Membrane)
   Pyridoxol [extracellular] ⇌ Pyridoxol [cytosol]

30. TRANS-RXN-227.cm
   Citrulline [extracellular] ⇌ Citrulline [cytosol]

31. sodium independent glutamine/arginine exchange
   L-Arginine [extracellular] + L-Glutamine [extracellular] ⇌ L-Arginine [cytosol] + L-Glutamine [cytosol]

32. Cotransport of L-cysteine and H+
   2 H+ [extracellular] + 2 L-Cysteine [extracellular] ⇌ 2 H+ [cytosol] + 2 L-Cysteine [cytosol]

33. aspartate-glutamate peroxisomal shuttle
   L-Glutamate [extracellular] + L-Aspartate [extracellular] ⇌ L-Glutamate [cytosol] + L-Aspartate [cytosol]

34. L-asparagine reversible transport via proton symport (periplasm)
   H+ [extracellular] + L-Asparagine [extracellular] ⇌ H+ [cytosol] + L-Asparagine [cytosol]

35. Cotransport of L-glycine and H+
   2 Glycine [extracellular] + 2 H+ [extracellular] ⇌ 2 Glycine [cytosol] + 2 H+ [cytosol]

36. Cotransport of L-serine and H+
   2 L-Serine [extracellular] + 2 H+ [extracellular] ⇌ 2 L-Serine [cytosol] + 2 H+ [cytosol]

37. L-Lysine Transport Out Via Proton Antiport Reversible
   L-Lysine [extracellular] + H+ [extracellular] ⇌ L-Lysine [cytosol] + H+ [cytosol]

38. L-Isoleucine Transport In Via Sodium Symport
   L-Isoleucine [extracellular] + Na+ [extracellular] ⇌ L-Isoleucine [cytosol] + Na+ [cytosol]

39. Cotransport of L-alanine and H+
   2 L-Alanine [extracellular] + 2 H+ [extracellular] ⇌ 2 L-Alanine [cytosol] + 2 H+ [cytosol]

40. Trans-Rxnbwi-115637.Ce.Maizeexp.Thr_Thr
   H+ [extracellular] + L-Threonine [extracellular] ⇌ H+ [cytosol] + L-Threonine [cytosol]

Subsystem: Transport